Oxidative phosphorylation - Halomicrobium mukohataei JP60
KEGG pathway halz00190
Organism: Halomicrobium mukohataei JP60 (Prokaryotes > Archaea > Methanobacteriota > Halomicrobium)
The steps and any description are KEGG's general ones. This genome's genes are matched to them by orthology.
Class: Metabolism > Energy metabolism

[Reactions]
- Succinate + Quinone => Fumarate + Hydroquinone. Quinone + Succinate <=> Hydroquinone + Fumarate (R02164, EC 1.3.5.1). Catalysed by succinate dehydrogenase flavoprotein subunit: E5139_10360, E5139_13535; succinate dehydrogenase iron-sulfur subunit: E5139_13530; succinate dehydrogenase cytochrome b subunit: sdhC (E5139_13520); succinate dehydrogenase membrane anchor subunit: E5139_13525.
- Ubiquinone + NADH + H+ => Ubiquinol + NAD+. Ubiquinone + NADH + H+ + 4 H+ <=> Ubiquinol + NAD+ + 4 H+ (R11945, EC 7.1.1.2). Catalysed by NADH-quinone oxidoreductase subunit A: E5139_12700; NADH-quinone oxidoreductase subunit B: E5139_12705; NADH-quinone oxidoreductase subunit H: E5139_12715; NADH-quinone oxidoreductase subunit I: E5139_12720; NADH-quinone oxidoreductase subunit J: E5139_12725; NADH-quinone oxidoreductase subunit K: nuoK (E5139_12735); NADH-quinone oxidoreductase subunit L: nuoL (E5139_12740); NADH-quinone oxidoreductase subunit N: E5139_12750; NADH-quinone oxidoreductase subunit C/D: E5139_04235, E5139_12710.

[Other genes on the map]
- E5139_00985: NAD(P)/FAD-dependent oxidoreductase [K03885; EC 1.6.5.9]
- E5139_13750: NADH dehydrogenase FAD-containing subunit [K03885; EC 1.6.5.9]
- cyoE (E5139_01280): protoheme IX farnesyltransferase [K02257; EC 2.5.1.141]
- E5139_12905: heme-copper oxidase subunit III [K02276; EC 7.1.1.9]
- E5139_02025: cytochrome-c oxidase [K02274; EC 7.1.1.9]
- E5139_12965: cytochrome-c oxidase [K02274; EC 7.1.1.9]
- E5139_13990: cytochrome c oxidase subunit I [K02274; EC 7.1.1.9]
- E5139_16715: b(o/a)3-type cytochrome-c oxidase subunit 1 [K02274; EC 7.1.1.9]
- coxB (E5139_01275): cytochrome c oxidase subunit II [K02275; EC 7.1.1.9]
- E5139_16720: cytochrome C oxidase subunit II [K02275; EC 7.1.1.9]
- E5139_11905: cytochrome oxidase assembly [K02259; EC 1.17.99.9]
- E5139_12550: cytochrome ubiquinol oxidase subunit I [K00425; EC 7.1.1.7]
- E5139_12555: cytochrome d ubiquinol oxidase subunit II [K00426; EC 7.1.1.7]
- E5139_09570: ATP synthase subunit A [K02117; EC 7.1.2.2, 7.2.2.1]
- E5139_09575: V-type ATP synthase subunit B [K02118]
- E5139_09560: V-type ATP synthase subunit C [K02119]
- E5139_09595: V-type ATP synthase subunit D [K02120]
- E5139_09555: V-type ATP synthase subunit E [K02121]
- E5139_09565: V-type ATP synthase subunit F [K02122]
- ahaH (E5139_09540): ATP synthase archaeal subunit H [K02107]
- E5139_09545: V-type ATP synthase subunit I [K02123]
- E5139_09550: hypothetical protein [K02124]
- E5139_02570: inorganic diphosphatase [K01507; EC 3.6.1.1]
- ppk1 (E5139_12095): polyphosphate kinase 1 [K00937; EC 2.7.4.1]

[Modules complete in this genome]
- Succinate dehydrogenase, prokaryotes (M00149)
- Cytochrome c oxidase, prokaryotes (M00155)
- V/A-type ATPase, prokaryotes (M00159)
